stachyose degradation in an organism or community that the file does not name
Subsystem of output_orthofinder_from_LF82 (PaulineGHG/aucomana), a genome-scale metabolic model of an organism or community that the file does not name. It holds 3 reactions and 4 genes.

1. Galactokinase (GALACTOKIN-RXN)
   α-D-galactopyranose + ATP ⇌ H+ + α-D-galactose 1-phosphate + ADP  (cytosol)
   Genes: UTI89_C0754

2. UTP--glucose-1-phosphate uridylyltransferase (GLUC1PURIDYLTRANS-RXN)
   α-D-glucopyranose 1-phosphate + H+ + UTP ⇌ UDP-α-D-glucose + diphosphate  (cytosol)
   Genes: (UTI89_C2314) or (UTI89_C1432)

3. UDP-glucose 4-epimerase (UDPGLUCEPIM-RXN)
   UDP-α-D-glucose ⇌ UDP-α-D-galactose  (cytosol)
   Genes: UTI89_C0756

Genes: UTI89_C0754, UTI89_C2314, UTI89_C1432, UTI89_C0756